bin_26_metaspades (gzampieri/coco_paper): Murein Biosynthesis
Organism: an organism or community that the file does not name
11 reactions and 3 genes.
The model file names no subsystems; reactions are grouped by the subsystem or pathway that their identifiers have in BiGG, VMH, KEGG or MetaCyc, so a group may be only a fragment of its pathway.

- H2O + Two linked disacharide pentapeptide and tripeptide murein units (uncrosslinked, middle of chain) -> D-Alanine + Two linked disacharide tetrapeptide and tripeptide murein units (uncrosslinked, middle of chain) in the periplasm. Murein D,D-carboxypeptidase (murein5p3p) (periplasm) (EC 3.4.16.4), encoded by bin_26_metaspades__15_56.
- 2 Undecaprenyl-diphospho-N-acetylmuramoyl-(N-acetylglucosamine)-L-ala-D-glu-meso-2,6-diaminopimeloyl-D-ala-D-ala [cytosol] -> 2 H+ [cytosol] + 2 Undecaprenyl diphosphate [cytosol] + Two linked disacharide pentapeptide murein units (uncrosslinked, middle of chain) [periplasm]. Murein polymerizing transglycosylase, encoded by bin_26_metaspades__16_57.
- Two linked disacharide pentapeptide murein units (uncrosslinked, middle of chain) -> D-Alanine + Two disacharide linked murein units, pentapeptide crosslinked tetrapeptide (A2pm->D-ala) (middle of chain) in the periplasm. Murein crosslinking transpeptidase 1A:(A2pm->D-ala) (periplasm), encoded by bin_26_metaspades__9_91.
- H2O + Two disacharide linked murein units, pentapeptide crosslinked tetrapeptide (A2pm->D-ala) (middle of chain) -> D-Alanine + Two disacharide linked murein units, tetrapeptide corsslinked tetrapeptide (A2pm->D-ala) (middle of chain) in the periplasm. Murein D,D-carboxypeptidase (murein5px4p) (periplasm) (EC 3.4.16.4), encoded by bin_26_metaspades__15_56.
- Two linked disacharide pentapeptide murein units (uncrosslinked, middle of chain) -> D-Alanyl-D-alanine + Two disacharide linked murein units, pentapeptide corsslinked tripeptide (A2pm->A2pm) (middle of chain) in the periplasm. Murein crosslinking transpeptidase 1B:(A2pm->A2pm) (periplasm), encoded by bin_26_metaspades__9_91.
- H2O + Two disacharide linked murein units, pentapeptide corsslinked tripeptide (A2pm->A2pm) (middle of chain) -> D-Alanyl-D-alanine + Two disacharide linked murein units, tripeptide crosslinked tripeptide (A2pm->A2pm) (middle of chain) in the periplasm. Murein L,D-carboxypeptidase (murein5px3p) (periplasm) (EC 3.4.17.13), no gene assigned.
- H2O + Two linked disacharide pentapeptide murein units (uncrosslinked, middle of chain) -> D-Alanine + Two linked disacharide pentapeptide and tetrapeptide murein units (uncrosslinked, middle of chain) in the periplasm. Murein D,D-carboxypeptidase (murein5p5p) (periplasm) (EC 3.4.16.4), encoded by bin_26_metaspades__15_56.
- H2O + Two linked disacharide pentapeptide and tetrapeptide murein units (uncrosslinked, middle of chain) -> D-Alanine + Two linked disacharide tetrapeptide murein units (uncrosslinked, middle of chain) in the periplasm. Murein D,D-carboxypeptidase (murein5p4p) (periplasm) (EC 3.4.16.4), encoded by bin_26_metaspades__15_56.
- Undecaprenyl-diphospho-N-acetylmuramoyl-(N-acetylglucosamine)-L-ala-D-glu-meso-2,6-diaminopimeloyl-D-ala-D-ala [cytosol] + Two linked disacharide pentapeptide murein units (uncrosslinked, middle of chain) [periplasm] -> H+ [cytosol] + Undecaprenyl diphosphate [cytosol] + Three linked disacharide pentapeptide murein units (uncrosslinked, middle of chain) [periplasm]. Murein polymerizing transglycosylase 2 (three linked units), no gene assigned.
- Three linked disacharide pentapeptide murein units (uncrosslinked, middle of chain) -> 2 D-Alanine + Three disacharide linked murein units (pentapeptide crosslinked tetrapeptide (A2pm->D-ala) tetrapeptide corsslinked tetrapeptide (A2pm->D-ala)) (middle of chain) in the periplasm. Murein crosslinking transpeptidase 1A:(A2pm->D-ala) (periplasm), encoded by bin_26_metaspades__9_91.
- H2O + Three disacharide linked murein units (pentapeptide crosslinked tetrapeptide (A2pm->D-ala) tetrapeptide corsslinked tetrapeptide (A2pm->D-ala)) (middle of chain) -> D-Alanine + Three disacharide linked murein units (tetrapeptide crosslinked tetrapeptide (A2pm->D-ala) & tetrapeptide corsslinked tetrapeptide (A2pm->D-ala)) (middle of chain) in the periplasm. Murein D,D-carboxypeptidase (murein5px4px4p) (periplasm) (EC 3.4.16.4), encoded by bin_26_metaspades__15_56.

Genes: bin_26_metaspades__9_91, bin_26_metaspades__15_56, bin_26_metaspades__16_57